One subsystem of M_xanthus_V4_efflux_P_B_subtilis (BondonMickael/M_xanthus-E_coli-Predation), a genome-scale metabolic model of an organism or community that the file does not name: 9 reactions and 8 genes.
The model file names no subsystems; reactions are grouped by the subsystem or pathway that their identifiers have in BiGG, VMH, KEGG or MetaCyc, so a group may be only a fragment of its pathway.

reaction | equation | compartment | EC | gene rule | PMID
Transport of succinate, extracellular [c] | H+ [extracellular space] + Succinate [extracellular space] → H+ [cytosol] + Succinate [cytosol] | several | 2.A.56.-.- | MXAN_2970 | -
Ammonia transport via diffusion | NH3 [extracellular space] ⇌ NH3 [cytosol] | several | - | MXAN_6181 | -
Proton sodium antiport | H+ [cytosol] + Na+ [extracellular space] ⇌ H+ [extracellular space] + Na+ [cytosol] | several | - | MXAN_3848 or (MXAN_3898 and MXAN_6055) or (MXAN_0260 and MXAN_5112) or (MXAN_3898 and MXAN_6055) | -
L-proline transport in via proton symport | H+ [extracellular space] + L-Proline [extracellular space] ⇌ H+ [cytosol] + L-Proline [cytosol] | several | - | MXAN_6841 | -
acetate reversible transport via proton symport [c] | Acetate [extracellular space] + H+ [extracellular space] ⇌ Acetate [cytosol] + H+ [cytosol] | several | 2.A.1.13.- | - | -
Methanol diffusion | Methanol [extracellular space] ⇌ Methanol [cytosol] | several | - | - | -
ethanol transport via diffusion (extracellular to periplasm) | Ethanol [cytosol] → Ethanol [extracellular space] | several | - | - | -
sulfite transport via diffusion (extracellular to periplasm) | Sulfite [cytosol] → Sulfite [extracellular space] | several | - | - | -
calcium transport in/out via proton antiporter | Ca2+ [cytosol] + H+ [extracellular space] ⇌ Ca2+ [extracellular space] + H+ [cytosol] | several | 2.A.19.-.- | - | -

Subsystem: Transport, extracellular